A KEGG organism pathway
Organism: Aurantimicrobium photophilum (Prokaryotes > Bacteria > Actinomycetota > Aurantimicrobium)
The steps and any description are KEGG's general ones. This genome's genes are matched to them by orthology.

[Reaction sequence 1]
1. Pyruvate => (S)-2-Acetolactate. (S)-2-Acetolactate + CO2 <=> 2 Pyruvate (R00226, EC 2.2.1.6). Catalysed by acetolactate synthase I/II/III large subunit: AURMO_00563; acetolactate synthase I/III small subunit: AURMO_00564.
2. (S)-2-Acetolactate <=> 3-Hydroxy-3-methyl-2-oxobutanoic acid (R05071, EC 1.1.1.86). Catalysed by ketol-acid reductoisomerase: AURMO_00565.
3. 3-Hydroxy-3-methyl-2-oxobutanoic acid => (R)-2,3-Dihydroxy-3-methylbutanoate. (R)-2,3-Dihydroxy-3-methylbutanoate + NADP+ <=> 3-Hydroxy-3-methyl-2-oxobutanoic acid + NADPH + H+ (R04440, EC 1.1.1.86). Catalysed by ketol-acid reductoisomerase: AURMO_00565.
* Alternative to steps 2-3: (S)-2-Acetolactate => (R)-2,3-Dihydroxy-3-methylbutanoate. (R)-2,3-Dihydroxy-3-methylbutanoate + NADP+ <=> (S)-2-Acetolactate + NADPH + H+ (R04439, EC 1.1.1.86). Catalysed by ketol-acid reductoisomerase: AURMO_00565.
4. (R)-2,3-Dihydroxy-3-methylbutanoate => 3-Methyl-2-oxobutanoic acid. (R)-2,3-Dihydroxy-3-methylbutanoate <=> 3-Methyl-2-oxobutanoic acid + H2O (R04441, EC 4.2.1.9). Catalysed by dihydroxy-acid dehydratase: AURMO_00562.
5. 3-Methyl-2-oxobutanoic acid <=> L-Valine. L-Valine + 2-Oxoglutarate <=> 3-Methyl-2-oxobutanoic acid + L-Glutamate (R01214, EC 2.6.1.42). Catalysed by branched-chain amino acid aminotransferase: AURMO_00570.
6. New starting compound: 2-Oxobutanoate => (S)-2-Aceto-2-hydroxybutanoate. Pyruvate + 2-Oxobutanoate <=> (S)-2-Aceto-2-hydroxybutanoate + CO2 (R08648, EC 2.2.1.6). Catalysed by acetolactate synthase I/II/III large subunit: AURMO_00563; acetolactate synthase I/III small subunit: AURMO_00564.
7. (S)-2-Aceto-2-hydroxybutanoate <=> (R)-3-Hydroxy-3-methyl-2-oxopentanoate (R05069, EC 1.1.1.86). Catalysed by ketol-acid reductoisomerase: AURMO_00565.
8. (R)-3-Hydroxy-3-methyl-2-oxopentanoate => (R)-2,3-Dihydroxy-3-methylpentanoate. (R)-2,3-Dihydroxy-3-methylpentanoate + NADP+ <=> (R)-3-Hydroxy-3-methyl-2-oxopentanoate + NADPH + H+ (R05068, EC 1.1.1.86). Catalysed by ketol-acid reductoisomerase: AURMO_00565.
9. (R)-2,3-Dihydroxy-3-methylpentanoate => (S)-3-Methyl-2-oxopentanoic acid. (R)-2,3-Dihydroxy-3-methylpentanoate <=> (S)-3-Methyl-2-oxopentanoic acid + H2O (R05070, EC 4.2.1.9). Catalysed by dihydroxy-acid dehydratase: AURMO_00562.
10. (S)-3-Methyl-2-oxopentanoic acid <=> L-Isoleucine. L-Isoleucine + 2-Oxoglutarate <=> (S)-3-Methyl-2-oxopentanoic acid + L-Glutamate (R02199, EC 2.6.1.42). Catalysed by branched-chain amino acid aminotransferase: AURMO_00570.

[Reaction sequence 2 (genes listed for only part of it)]
1. L-Aspartate => 4-Phospho-L-aspartate. ATP + L-Aspartate <=> ADP + 4-Phospho-L-aspartate (R00480, EC 2.7.2.4). Catalysed by aspartate kinase: AURMO_00300.
2. 4-Phospho-L-aspartate => L-Aspartate 4-semialdehyde. L-Aspartate 4-semialdehyde + Orthophosphate + NADP+ <=> 4-Phospho-L-aspartate + NADPH + H+ (R02291, EC 1.2.1.11). Catalysed by aspartate-semialdehyde dehydrogenase: AURMO_00301.
3. L-Aspartate 4-semialdehyde => L-Homoserine. L-Homoserine + NAD+ <=> L-Aspartate 4-semialdehyde + NADH + H+ (R01773, EC 1.1.1.3). Catalysed by homoserine dehydrogenase: AURMO_00454. Alternatively: L-Homoserine + NADP+ <=> L-Aspartate 4-semialdehyde + NADPH + H+ (R01775, EC 1.1.1.3). Catalysed by homoserine dehydrogenase: AURMO_00454.
4. L-Homoserine => O-Succinyl-L-homoserine. Succinyl-CoA + L-Homoserine <=> CoA + O-Succinyl-L-homoserine (R01777, EC 2.3.1.46). Catalysed by homoserine O-acetyltransferase/O-succinyltransferase: AURMO_00406.
5. O-Succinyl-L-homoserine => L-Cystathionine. O-Succinyl-L-homoserine + L-Cysteine <=> L-Cystathionine + Succinate (R03260, EC 2.5.1.48). Catalysed by cystathionine gamma-synthase: AURMO_00683.
6. From the product of step 3: L-Homoserine => O-Phospho-L-homoserine. ATP + L-Homoserine <=> ADP + O-Phospho-L-homoserine (R01771, EC 2.7.1.39). Catalysed by homoserine kinase: AURMO_00456.
7. O-Phospho-L-homoserine => L-Cystathionine. Reaction R13363. No gene is listed for this step.
8. L-Cystathionine => L-Homocysteine. L-Cystathionine + H2O <=> L-Homocysteine + Ammonia + Pyruvate (R01286, EC 4.4.1.13). Catalysed by cysteine-S-conjugate beta-lyase: AURMO_01385.
9. L-Homocysteine => L-Methionine. 5-Methyltetrahydrofolate + L-Homocysteine <=> Tetrahydrofolate + L-Methionine (R00946, EC 2.1.1.13). Catalysed by 5-methyltetrahydrofolate--homocysteine methyltransferase: AURMO_00100.

[Reaction sequence 3]
1. 5-Phospho-alpha-D-ribose 1-diphosphate => 1-(5-Phospho-D-ribosyl)-ATP. 1-(5-Phospho-D-ribosyl)-ATP + Diphosphate <=> ATP + 5-Phospho-alpha-D-ribose 1-diphosphate (R01071, EC 2.4.2.17). Catalysed by ATP phosphoribosyltransferase: AURMO_00821.
2. 1-(5-Phospho-D-ribosyl)-ATP => Phosphoribosyl-AMP. 1-(5-Phospho-D-ribosyl)-ATP + H2O <=> Phosphoribosyl-AMP + Diphosphate (R04035, EC 3.6.1.31). Catalysed by phosphoribosyl-ATP pyrophosphohydrolase: AURMO_00820.
3. Phosphoribosyl-AMP => 5-(5-Phospho-D-ribosylaminoformimino)-1-(5-phosphoribosyl)-imidazole-4-carboxamide. Phosphoribosyl-AMP + H2O <=> 5-(5-Phospho-D-ribosylaminoformimino)-1-(5-phosphoribosyl)-imidazole-4-carboxamide (R04037, EC 3.5.4.19). Catalysed by phosphoribosyl-AMP cyclohydrolase: AURMO_00823.
4. 5-(5-Phospho-D-ribosylaminoformimino)-1-(5-phosphoribosyl)-imidazole-4-carboxamide <=> N-(5'-Phospho-D-1'-ribulosylformimino)-5-amino-1-(5''-phospho-D-ribosyl)-4-imidazolecarboxamide (R04640, EC 5.3.1.16). Catalysed by phosphoribosyl isomerase A: AURMO_01027.
5. N-(5'-Phospho-D-1'-ribulosylformimino)-5-amino-1-(5''-phospho-D-ribosyl)-4-imidazolecarboxamide => D-erythro-1-(Imidazol-4-yl)glycerol 3-phosphate. N-(5'-Phospho-D-1'-ribulosylformimino)-5-amino-1-(5''-phospho-D-ribosyl)-4-imidazolecarboxamide + L-Glutamine <=> D-erythro-1-(Imidazol-4-yl)glycerol 3-phosphate + 1-(5'-Phosphoribosyl)-5-amino-4-imidazolecarboxamide + L-Glutamate (R04558, EC 4.3.2.10). Catalysed by imidazole glycerol-phosphate synthase subunit HisF: AURMO_00822; imidazole glycerol-phosphate synthase subunit HisH: AURMO_01028.
6. D-erythro-1-(Imidazol-4-yl)glycerol 3-phosphate => 3-(Imidazol-4-yl)-2-oxopropyl phosphate. D-erythro-1-(Imidazol-4-yl)glycerol 3-phosphate <=> 3-(Imidazol-4-yl)-2-oxopropyl phosphate + H2O (R03457, EC 4.2.1.19). Catalysed by imidazoleglycerol-phosphate dehydratase: AURMO_01029.
7. 3-(Imidazol-4-yl)-2-oxopropyl phosphate => L-Histidinol phosphate. L-Histidinol phosphate + 2-Oxoglutarate <=> 3-(Imidazol-4-yl)-2-oxopropyl phosphate + L-Glutamate (R03243, EC 2.6.1.9). Catalysed by histidinol-phosphate aminotransferase: AURMO_01030, AURMO_01555.
8. L-Histidinol phosphate => L-Histidinol. L-Histidinol phosphate + H2O <=> L-Histidinol + Orthophosphate (R03013, EC 3.1.3.15). Catalysed by histidinol-phosphatase: AURMO_00515.
9. L-Histidinol => L-Histidinal. L-Histidinol + NAD+ <=> L-Histidinal + NADH + H+ (R03012, EC 1.1.1.23). Catalysed by histidinol dehydrogenase: AURMO_00867.
10. L-Histidinal => L-Histidine. L-Histidinal + H2O + NAD+ <=> L-Histidine + NADH + H+ (R01163, EC 1.1.1.23). Catalysed by histidinol dehydrogenase: AURMO_00867.

[Reaction sequence 4]
1. Glycerone phosphate <=> D-Glyceraldehyde 3-phosphate. D-Glyceraldehyde 3-phosphate <=> Glycerone phosphate (R01015, EC 5.3.1.1). Catalysed by triosephosphate isomerase (TIM): AURMO_00665.
2. D-Glyceraldehyde 3-phosphate <=> 3-Phospho-D-glyceroyl phosphate. D-Glyceraldehyde 3-phosphate + Orthophosphate + NAD+ <=> 3-Phospho-D-glyceroyl phosphate + NADH + H+ (R01061, EC 1.2.1.12). Catalysed by glyceraldehyde 3-phosphate dehydrogenase (phosphorylating): AURMO_00663, AURMO_00964.
3. 3-Phospho-D-glyceroyl phosphate <=> 3-Phospho-D-glycerate. ATP + 3-Phospho-D-glycerate <=> ADP + 3-Phospho-D-glyceroyl phosphate (R01512, EC 2.7.2.3). Catalysed by phosphoglycerate kinase: AURMO_00664.
4. 3-Phospho-D-glycerate <=> 2-Phospho-D-glycerate. 2-Phospho-D-glycerate <=> 3-Phospho-D-glycerate (R01518, EC 5.4.2.11). Catalysed by 2,3-bisphosphoglycerate-dependent phosphoglycerate mutase: AURMO_01440.
5. 2-Phospho-D-glycerate <=> Phosphoenolpyruvate. 2-Phospho-D-glycerate <=> Phosphoenolpyruvate + H2O (R00658, EC 4.2.1.11). Catalysed by enolase 1/2/3: AURMO_01334.
6. Phosphoenolpyruvate => Pyruvate. ATP + Pyruvate <=> ADP + Phosphoenolpyruvate (R00200, EC 2.7.1.40). Catalysed by pyruvate kinase: AURMO_00833.

[Reaction sequence 5]
1. D-Fructose 6-phosphate + D-Glyceraldehyde 3-phosphate <=> D-Erythrose 4-phosphate + D-Xylulose 5-phosphate (R01067, EC 2.2.1.1). Catalysed by transketolase: AURMO_00675, AURMO_01285, AURMO_01286.
2. D-Erythrose 4-phosphate + D-Fructose 6-phosphate <=> Sedoheptulose 7-phosphate + D-Glyceraldehyde 3-phosphate. Sedoheptulose 7-phosphate + D-Glyceraldehyde 3-phosphate <=> D-Erythrose 4-phosphate + D-Fructose 6-phosphate (R08575, EC 2.2.1.2). Catalysed by transaldolase: AURMO_00674.
3. Sedoheptulose 7-phosphate + D-Glyceraldehyde 3-phosphate <=> D-Ribose 5-phosphate + D-Xylulose 5-phosphate (R01641, EC 2.2.1.1). Catalysed by transketolase: AURMO_00675, AURMO_01285, AURMO_01286.
4. D-Xylulose 5-phosphate <=> D-Ribulose 5-phosphate. D-Ribulose 5-phosphate <=> D-Xylulose 5-phosphate (R01529, EC 5.1.3.1). Catalysed by ribulose-phosphate 3-epimerase: AURMO_00819.
5. D-Ribulose 5-phosphate <=> D-Ribose 5-phosphate. D-Ribose 5-phosphate <=> D-Ribulose 5-phosphate (R01056, EC 5.3.1.6). Catalysed by ribose 5-phosphate isomerase B: AURMO_00050, AURMO_00921, AURMO_01057.

[Reaction sequence 6]
1. 3-Phospho-D-glycerate <=> 3-Phosphonooxypyruvate. 3-Phospho-D-glycerate + NAD+ <=> 3-Phosphonooxypyruvate + NADH + H+ (R01513, EC 1.1.1.95). Catalysed by D-3-phosphoglycerate dehydrogenase / 2-oxoglutarate reductase: AURMO_00568.
2. 3-Phosphonooxypyruvate <=> O-Phospho-L-serine. O-Phospho-L-serine + 2-Oxoglutarate <=> 3-Phosphonooxypyruvate + L-Glutamate (R04173, EC 2.6.1.52). Catalysed by phosphoserine aminotransferase: AURMO_01419.
3. O-Phospho-L-serine => L-Serine. O-Phospho-L-serine + H2O <=> L-Serine + Orthophosphate (R00582, EC 3.1.3.3). Catalysed by phosphoserine phosphatase: AURMO_00892.

[Reaction sequence 7]
1. Oxaloacetate + Acetyl-CoA => Citrate. Citrate + CoA <=> Acetyl-CoA + H2O + Oxaloacetate (R00351, EC 2.3.3.1). Catalysed by citrate synthase: AURMO_01207.
2. Citrate => Isocitrate. Citrate <=> cis-Aconitate + H2O (R01325, EC 4.2.1.3). Catalysed by aconitate hydratase: AURMO_00762. Then: Isocitrate <=> cis-Aconitate + H2O (R01900, EC 4.2.1.3). Catalysed by aconitate hydratase: AURMO_00762. Alternatively: Citrate <=> Isocitrate (R01324, EC 4.2.1.3). Catalysed by aconitate hydratase: AURMO_00762.
3. Isocitrate => 2-Oxoglutarate. Isocitrate + NADP+ <=> Oxalosuccinate + NADPH + H+ (R01899, EC 1.1.1.42). Catalysed by isocitrate dehydrogenase: AURMO_01577. Then: Oxalosuccinate <=> 2-Oxoglutarate + CO2 (R00268, EC 1.1.1.42). Catalysed by isocitrate dehydrogenase: AURMO_01577. Alternatively: Isocitrate + NADP+ <=> 2-Oxoglutarate + CO2 + NADPH + H+ (R00267, EC 1.1.1.42). Catalysed by isocitrate dehydrogenase: AURMO_01577.

[Reaction sequence 8]
1. L-Glutamate => L-Glutamyl 5-phosphate. ATP + L-Glutamate <=> ADP + L-Glutamyl 5-phosphate (R00239, EC 2.7.2.11). Catalysed by glutamate 5-kinase: AURMO_00928.
2. L-Glutamyl 5-phosphate => L-Glutamate 5-semialdehyde. L-Glutamate 5-semialdehyde + Orthophosphate + NADP+ <=> L-Glutamyl 5-phosphate + NADPH + H+ (R03313, EC 1.2.1.41). Catalysed by glutamate-5-semialdehyde dehydrogenase: AURMO_00927.
3. L-Glutamate 5-semialdehyde => (S)-1-Pyrroline-5-carboxylate. L-Glutamate 5-semialdehyde <=> (S)-1-Pyrroline-5-carboxylate + H2O (R03314). Non-enzymatic.
4. (S)-1-Pyrroline-5-carboxylate => L-Proline. L-Proline + NADP+ <=> (S)-1-Pyrroline-5-carboxylate + NADPH + H+ (R01251, EC 1.5.1.2). Catalysed by pyrroline-5-carboxylate reductase: AURMO_01669.

[Reaction sequence 9]
1. Carbamoyl phosphate + L-Ornithine => L-Citrulline. Carbamoyl phosphate + L-Ornithine <=> Orthophosphate + L-Citrulline (R01398, EC 2.1.3.3). Catalysed by ornithine carbamoyltransferase: AURMO_01009.
2. L-Citrulline + L-Aspartate => N-(L-Arginino)succinate. ATP + L-Citrulline + L-Aspartate <=> AMP + Diphosphate + N-(L-Arginino)succinate (R01954, EC 6.3.4.5). Catalysed by argininosuccinate synthase: AURMO_01537.
3. N-(L-Arginino)succinate => L-Arginine + Fumarate. N-(L-Arginino)succinate <=> Fumarate + L-Arginine (R01086, EC 4.3.2.1). Catalysed by argininosuccinate lyase: AURMO_01008.

[Reaction sequence 10]
1. L-Serine => O-Acetyl-L-serine. L-Serine + Acetyl-CoA <=> O-Acetyl-L-serine + CoA (R00586, EC 2.3.1.30). Catalysed by serine O-acetyltransferase: AURMO_00463.
2. O-Acetyl-L-serine + Hydrogen sulfide => L-Cysteine. O-Acetyl-L-serine + Hydrogen sulfide <=> L-Cysteine + Acetate (R00897, EC 2.5.1.47). Catalysed by cysteine synthase: AURMO_00465.

[Reaction sequence 11 (genes listed for only part of it)]
1. L-Aspartate => 4-Phospho-L-aspartate. Reaction R00480 (AURMO_00300), as in step 1 of reaction sequence 2.
2. 4-Phospho-L-aspartate => L-Aspartate 4-semialdehyde. Reaction R02291 (AURMO_00301), as in step 2 of reaction sequence 2.
3. L-Aspartate 4-semialdehyde => (2S,4S)-4-Hydroxy-2,3,4,5-tetrahydrodipicolinate. L-Aspartate 4-semialdehyde + Pyruvate <=> (2S,4S)-4-Hydroxy-2,3,4,5-tetrahydrodipicolinate + H2O (R10147, EC 4.3.3.7). Catalysed by 4-hydroxy-tetrahydrodipicolinate synthase: AURMO_00607.
4. (2S,4S)-4-Hydroxy-2,3,4,5-tetrahydrodipicolinate => 2,3,4,5-Tetrahydrodipicolinate. 2,3,4,5-Tetrahydrodipicolinate + NAD+ + H2O <=> (2S,4S)-4-Hydroxy-2,3,4,5-tetrahydrodipicolinate + NADH + H+ (R04198, EC 1.17.1.8). Catalysed by 4-hydroxy-tetrahydrodipicolinate reductase: AURMO_01113. Alternatively: 2,3,4,5-Tetrahydrodipicolinate + NADP+ + H2O <=> (2S,4S)-4-Hydroxy-2,3,4,5-tetrahydrodipicolinate + NADPH + H+ (R04199, EC 1.17.1.8). Catalysed by 4-hydroxy-tetrahydrodipicolinate reductase: AURMO_01113.
5. 2,3,4,5-Tetrahydrodipicolinate => N-Succinyl-2-L-amino-6-oxoheptanedioate. Succinyl-CoA + 2,3,4,5-Tetrahydrodipicolinate + H2O <=> CoA + N-Succinyl-2-L-amino-6-oxoheptanedioate (R04365, EC 2.3.1.117). Catalysed by 2,3,4,5-tetrahydropyridine-2,6-dicarboxylate N-succinyltransferase: AURMO_01202.
6. N-Succinyl-2-L-amino-6-oxoheptanedioate => N-Succinyl-LL-2,6-diaminoheptanedioate. Reaction R04475. No gene is listed for this step.
7. N-Succinyl-LL-2,6-diaminoheptanedioate => LL-2,6-Diaminoheptanedioate. N-Succinyl-LL-2,6-diaminoheptanedioate + H2O <=> Succinate + LL-2,6-Diaminoheptanedioate (R02734, EC 3.5.1.18). Catalysed by succinyl-diaminopimelate desuccinylase: AURMO_01201.
8. LL-2,6-Diaminoheptanedioate <=> meso-2,6-Diaminoheptanedioate (R02735, EC 5.1.1.7). Catalysed by diaminopimelate epimerase: AURMO_00624.
9. meso-2,6-Diaminoheptanedioate => L-Lysine. meso-2,6-Diaminoheptanedioate <=> L-Lysine + CO2 (R00451, EC 4.1.1.20). Catalysed by diaminopimelate decarboxylase: AURMO_00453.

[Reaction sequence 12 (genes listed for only part of it)]
1. Phosphoenolpyruvate + D-Erythrose 4-phosphate => 2-Dehydro-3-deoxy-D-arabino-heptonate 7-phosphate. Phosphoenolpyruvate + D-Erythrose 4-phosphate + H2O <=> 2-Dehydro-3-deoxy-D-arabino-heptonate 7-phosphate + Orthophosphate (R01826, EC 2.5.1.54). Catalysed by 3-deoxy-7-phosphoheptulonate synthase: AURMO_00949.
2. 2-Dehydro-3-deoxy-D-arabino-heptonate 7-phosphate => 3-Dehydroquinate. 2-Dehydro-3-deoxy-D-arabino-heptonate 7-phosphate <=> 3-Dehydroquinate + Orthophosphate (R03083, EC 4.2.3.4). Catalysed by 3-dehydroquinate synthase: AURMO_00801.
3. 3-Dehydroquinate => 3-Dehydroshikimate. 3-Dehydroquinate <=> 3-Dehydroshikimate + H2O (R03084, EC 4.2.1.10). Catalysed by 3-dehydroquinate dehydratase II: AURMO_00802.
4. 3-Dehydroshikimate => Shikimate. Reaction R02413. No gene is listed for this step.
5. Shikimate => Shikimate 3-phosphate. ATP + Shikimate <=> ADP + Shikimate 3-phosphate (R02412, EC 2.7.1.71). Catalysed by shikimate kinase: AURMO_00800.
6. Shikimate 3-phosphate => 5-O-(1-Carboxyvinyl)-3-phosphoshikimate. Phosphoenolpyruvate + Shikimate 3-phosphate <=> Orthophosphate + 5-O-(1-Carboxyvinyl)-3-phosphoshikimate (R03460, EC 2.5.1.19). Catalysed by 3-phosphoshikimate 1-carboxyvinyltransferase: AURMO_00425.
7. 5-O-(1-Carboxyvinyl)-3-phosphoshikimate => Chorismate. 5-O-(1-Carboxyvinyl)-3-phosphoshikimate <=> Chorismate + Orthophosphate (R01714, EC 4.2.3.5). Catalysed by chorismate synthase: AURMO_00799.

[Reaction sequence 13]
1. Chorismate => Anthranilate. Chorismate + Ammonia <=> Anthranilate + Pyruvate + H2O (R00985, EC 4.1.3.27). Catalysed by anthranilate synthase component I: AURMO_00824. Alternatively: Chorismate + L-Glutamine <=> Anthranilate + Pyruvate + L-Glutamate (R00986, EC 4.1.3.27). Catalysed by anthranilate synthase component I: AURMO_00824.
2. Anthranilate => N-(5-Phospho-D-ribosyl)anthranilate. N-(5-Phospho-D-ribosyl)anthranilate + Diphosphate <=> Anthranilate + 5-Phospho-alpha-D-ribose 1-diphosphate (R01073, EC 2.4.2.18). Catalysed by anthranilate phosphoribosyltransferase: AURMO_00853.
3. N-(5-Phospho-D-ribosyl)anthranilate <=> 1-(2-Carboxyphenylamino)-1-deoxy-D-ribulose 5-phosphate (R03509, EC 5.3.1.24). Catalysed by phosphoribosyl isomerase A: AURMO_01027.
4. 1-(2-Carboxyphenylamino)-1-deoxy-D-ribulose 5-phosphate => Indoleglycerol phosphate. 1-(2-Carboxyphenylamino)-1-deoxy-D-ribulose 5-phosphate <=> Indoleglycerol phosphate + CO2 + H2O (R03508, EC 4.1.1.48). Catalysed by indole-3-glycerol phosphate synthase: AURMO_00827.
5. Indoleglycerol phosphate => L-Tryptophan. L-Serine + Indoleglycerol phosphate <=> L-Tryptophan + D-Glyceraldehyde 3-phosphate + H2O (R02722, EC 4.2.1.20). Catalysed by tryptophan synthase alpha chain: AURMO_00829; tryptophan synthase beta chain: AURMO_00828.

[Reaction sequence 14 (genes listed for only part of it)]
1. L-Glutamate => N-Acetyl-L-glutamate. Acetyl-CoA + L-Glutamate <=> CoA + N-Acetyl-L-glutamate (R00259, EC 2.3.1.1). Catalysed by amino-acid N-acetyltransferase: AURMO_00143; glutamate N-acetyltransferase / amino-acid N-acetyltransferase: AURMO_01011.
2. N-Acetyl-L-glutamate => N-Acetyl-L-glutamate 5-phosphate. ATP + N-Acetyl-L-glutamate <=> ADP + N-Acetyl-L-glutamate 5-phosphate (R02649, EC 2.7.2.8). Catalysed by acetylglutamate kinase: AURMO_01010.
3. N-Acetyl-L-glutamate 5-phosphate => N-Acetyl-L-glutamate 5-semialdehyde. N-Acetyl-L-glutamate 5-semialdehyde + Orthophosphate + NADP+ <=> N-Acetyl-L-glutamate 5-phosphate + NADPH + H+ (R03443, EC 1.2.1.38). Catalysed by N-acetyl-gamma-glutamyl-phosphate reductase: AURMO_01012.
4. N-Acetyl-L-glutamate 5-semialdehyde => N-Acetylornithine. Reaction R02283. No gene is listed for this step.
5. N-Acetylornithine + Carbamoyl phosphate => N-Acetyl-L-citrulline. Reaction R07245. No gene is listed for this step.
6. N-Acetyl-L-citrulline => L-Citrulline. N-Acetyl-L-citrulline + H2O <=> Acetate + L-Citrulline (R09107, EC 3.5.1.16). Catalysed by acetylornithine deacetylase: AURMO_00299.
7. L-Citrulline + L-Aspartate => N-(L-Arginino)succinate. Reaction R01954 (AURMO_01537), as in step 2 of reaction sequence 9.
8. N-(L-Arginino)succinate => L-Arginine + Fumarate. Reaction R01086 (AURMO_01008), as in step 3 of reaction sequence 9.

[Reaction sequence 15 (genes listed for only part of it)]
1. L-Glutamate => N-Acetyl-L-glutamate. Reaction R00259 (AURMO_00143, AURMO_01011), as in step 1 of reaction sequence 14.
2. N-Acetyl-L-glutamate => N-Acetyl-L-glutamate 5-phosphate. Reaction R02649 (AURMO_01010), as in step 2 of reaction sequence 14.
3. N-Acetyl-L-glutamate 5-phosphate => N-Acetyl-L-glutamate 5-semialdehyde. Reaction R03443 (AURMO_01012), as in step 3 of reaction sequence 14.
4. N-Acetyl-L-glutamate 5-semialdehyde => N-Acetylornithine. Reaction R02283. No gene is listed for this step.
5. N-Acetylornithine => L-Ornithine. N-Acetylornithine + H2O <=> Acetate + L-Ornithine (R00669, EC 3.5.1.16). Catalysed by acetylornithine deacetylase: AURMO_00299. Alternatively: N-Acetylornithine + L-Glutamate <=> L-Ornithine + N-Acetyl-L-glutamate (R02282, EC 2.3.1.35). Catalysed by glutamate N-acetyltransferase / amino-acid N-acetyltransferase: AURMO_01011.

[Reaction sequence 16]
1. Chorismate <=> Prephenate (R01715, EC 5.4.99.5). Catalysed by chorismate mutase: AURMO_01629.
2. Prephenate => Phenylpyruvate. Prephenate <=> Phenylpyruvate + H2O + CO2 (R01373, EC 4.2.1.51). Catalysed by prephenate dehydratase: AURMO_00085.
3. Phenylpyruvate => L-Phenylalanine. L-Phenylalanine + 2-Oxoglutarate <=> Phenylpyruvate + L-Glutamate (R00694, EC 2.6.1.1, 2.6.1.9). Catalysed by aspartate aminotransferase: AURMO_01478; histidinol-phosphate aminotransferase: AURMO_01030, AURMO_01555.

[Reaction sequence 17]
1. Chorismate => Prephenate. Reaction R01715 (AURMO_01629), as in step 1 of reaction sequence 16.
2. Prephenate => 3-(4-Hydroxyphenyl)pyruvate. Prephenate + NAD+ <=> 3-(4-Hydroxyphenyl)pyruvate + CO2 + NADH + H+ (R01728, EC 1.3.1.12). Catalysed by prephenate dehydrogenase: AURMO_00981.
3. 3-(4-Hydroxyphenyl)pyruvate => L-Tyrosine. L-Tyrosine + 2-Oxoglutarate <=> 3-(4-Hydroxyphenyl)pyruvate + L-Glutamate (R00734, EC 2.6.1.1, 2.6.1.9). Catalysed by aspartate aminotransferase: AURMO_01478; histidinol-phosphate aminotransferase: AURMO_01030, AURMO_01555.

[Reaction sequence 18 (genes listed for only part of it)]
1. Pyruvate => (R)-2-Methylmalate. Reaction R07399. No gene is listed for this step.
2. (R)-2-Methylmalate => 2-Methylmaleate. (R)-2-Methylmalate <=> 2-Methylmaleate + H2O (R03896, EC 4.2.1.35). Catalysed by 3-isopropylmalate/(R)-2-methylmalate dehydratase large subunit: AURMO_00576; 3-isopropylmalate/(R)-2-methylmalate dehydratase small subunit: AURMO_00577.
3. 2-Methylmaleate => D-erythro-3-Methylmalate. 2-Methylmaleate + H2O <=> D-erythro-3-Methylmalate (R03898, EC 4.2.1.35). Catalysed by 3-isopropylmalate/(R)-2-methylmalate dehydratase large subunit: AURMO_00576; 3-isopropylmalate/(R)-2-methylmalate dehydratase small subunit: AURMO_00577.
4. D-erythro-3-Methylmalate => 2-Oxobutanoate. 2-Oxobutanoate + CO2 + NADH + H+ <=> D-erythro-3-Methylmalate + NAD+ (R00994, EC 1.1.1.85). Catalysed by 3-isopropylmalate dehydrogenase: AURMO_00569.

[Reaction sequence 19 (genes listed for only part of it)]
1. D-Ribulose 5-phosphate + Formaldehyde <=> D-arabino-Hex-3-ulose 6-phosphate. Reaction R05338. No gene is listed for this step.
2. D-arabino-Hex-3-ulose 6-phosphate <=> D-Fructose 6-phosphate. Reaction R05339. No gene is listed for this step.
3. D-Fructose 6-phosphate <=> D-Fructose 1,6-bisphosphate. ATP + D-Fructose 6-phosphate <=> ADP + D-Fructose 1,6-bisphosphate (R00756, EC 2.7.1.11). Catalysed by ATP-dependent phosphofructokinase / diphosphate-dependent phosphofructokinase: AURMO_01293.
4. D-Fructose 1,6-bisphosphate <=> D-Glyceraldehyde 3-phosphate. D-Fructose 1,6-bisphosphate <=> Glycerone phosphate + D-Glyceraldehyde 3-phosphate (R01068, EC 4.1.2.13). Catalysed by fructose-bisphosphate aldolase, class II: AURMO_01249.

[Further reactions]
* L-Threonine => 2-Oxobutanoate. L-Threonine <=> 2-Oxobutanoate + Ammonia (R00996, EC 4.3.1.19). Catalysed by threonine dehydratase: AURMO_01322.
* L-Methionine => S-Adenosyl-L-methionine. Orthophosphate + Diphosphate + S-Adenosyl-L-methionine <=> ATP + L-Methionine + H2O (R00177, EC 2.5.1.6). Catalysed by S-adenosylmethionine synthetase: AURMO_00815.
* O-Phospho-L-homoserine => L-Threonine. O-Phospho-L-homoserine + H2O <=> L-Threonine + Orthophosphate (R01466, EC 4.2.3.1). Catalysed by threonine synthase: AURMO_00455.
* L-Arogenate => L-Phenylalanine. L-Arogenate <=> L-Phenylalanine + H2O + CO2 (R00691, EC 4.2.1.51). Catalysed by prephenate dehydratase: AURMO_00085.
* D-Ribose 5-phosphate => 5-Phospho-alpha-D-ribose 1-diphosphate. ATP + D-Ribose 5-phosphate <=> AMP + 5-Phospho-alpha-D-ribose 1-diphosphate (R01049, EC 2.7.6.1). Catalysed by ribose-phosphate pyrophosphokinase: AURMO_01350.
* Pyruvate => Oxaloacetate. ATP + Pyruvate + HCO3- <=> ADP + Orthophosphate + Oxaloacetate (R00344, EC 6.4.1.1). Catalysed by pyruvate carboxylase: AURMO_00955.
* 3-Methyl-2-oxobutanoic acid => alpha-Isopropylmalate. alpha-Isopropylmalate + CoA <=> Acetyl-CoA + 3-Methyl-2-oxobutanoic acid + H2O (R01213, EC 2.3.3.13). Catalysed by 2-isopropylmalate synthase: AURMO_00896.
* alpha-Isopropylmalate => (2R,3S)-3-Isopropylmalate. (2R,3S)-3-Isopropylmalate <=> alpha-Isopropylmalate (R10170, EC 4.2.1.33). Catalysed by 3-isopropylmalate/(R)-2-methylmalate dehydratase large subunit: AURMO_00576; 3-isopropylmalate/(R)-2-methylmalate dehydratase small subunit: AURMO_00577.
* (2R,3S)-3-Isopropylmalate => 4-Methyl-2-oxopentanoate. (2R,3S)-3-Isopropylmalate + NAD+ <=> 4-Methyl-2-oxopentanoate + CO2 + NADH + H+ (R10052, EC 1.1.1.85). Catalysed by 3-isopropylmalate dehydrogenase: AURMO_00569.
* L-Aspartate <=> Oxaloacetate. L-Aspartate + 2-Oxoglutarate <=> Oxaloacetate + L-Glutamate (R00355, EC 2.6.1.1). Catalysed by aspartate aminotransferase: AURMO_01478.
* L-Glutamate => L-Glutamine. ATP + L-Glutamate + Ammonia <=> ADP + Orthophosphate + L-Glutamine (R00253, EC 6.3.1.2). Catalysed by glutamine synthetase: AURMO_00738, AURMO_00740, AURMO_01127, AURMO_01505.
* L-Glutamine => L-Glutamate. 2 L-Glutamate + NADP+ <=> L-Glutamine + 2-Oxoglutarate + NADPH + H+ (R00114, EC 1.4.1.13). Catalysed by glutamate synthase (NADPH) large chain: AURMO_00831; glutamate synthase (NADPH) small chain: AURMO_00832.
* L-Threonine <=> Glycine. L-Threonine <=> Glycine + Acetaldehyde (R00751, EC 4.1.2.48). Catalysed by threonine aldolase: AURMO_01691.
* Glycine <=> L-Serine. 5,10-Methylenetetrahydrofolate + Glycine + H2O <=> Tetrahydrofolate + L-Serine (R00945, EC 2.1.2.1). Catalysed by glycine hydroxymethyltransferase: AURMO_01464.
* L-Serine => Pyruvate. L-Serine <=> Pyruvate + Ammonia (R00220, EC 4.3.1.17, 4.3.1.19). Catalysed by L-serine dehydratase: AURMO_01368; threonine dehydratase: AURMO_01322.
* (S)-1-Pyrroline-5-carboxylate => L-Proline. L-Proline + NAD+ <=> (S)-1-Pyrroline-5-carboxylate + NADH + H+ (R01248, EC 1.5.1.2). Catalysed by pyrroline-5-carboxylate reductase: AURMO_01669.
* O-Phospho-L-serine => L-Cysteine. O-Phospho-L-serine + Hydrogen sulfide <=> L-Cysteine + Orthophosphate (R07274, EC 2.5.1.47). Catalysed by cysteine synthase: AURMO_00465.
* L-Histidinol => L-Histidine. L-Histidinol + 2 NAD+ + H2O <=> L-Histidine + 2 NADH + 2 H+ (R01158, EC 1.1.1.23). Catalysed by histidinol dehydrogenase: AURMO_00867.
* L-Leucine <=> 4-Methyl-2-oxopentanoate. L-Leucine + 2-Oxoglutarate <=> 4-Methyl-2-oxopentanoate + L-Glutamate (R01090, EC 2.6.1.42). Catalysed by branched-chain amino acid aminotransferase: AURMO_00570.

Name of this pathway: Biosynthesis of amino acids - Aurantimicrobium photophilum
KEGG pathway aum01230
Class: Pathway map

[Modules complete in this genome]
* Valine/isoleucine biosynthesis, pyruvate => valine / 2-oxobutanoate => isoleucine (M00019)
* Serine biosynthesis, glycerate-3P => serine (M00020)
* Cysteine biosynthesis, serine => cysteine (M00021)
* Histidine biosynthesis, PRPP => histidine (M00026)
* Citrate cycle, first carbon oxidation, oxaloacetate => 2-oxoglutarate (M00010)
* Glycolysis, core module involving three-carbon compounds (M00002)
* PRPP biosynthesis, ribose-5P => PRPP (M00005)
* Pentose phosphate pathway, non-oxidative phase, fructose-6P => ribose-5P (M00007)
* Proline biosynthesis, glutamate => proline (M00015)
* Methionine biosynthesis, aspartate => homoserine => methionine (M00017)
* Threonine biosynthesis, aspartate => homoserine => threonine (M00018)
* Isoleucine biosynthesis, threonine => 2-oxobutanoate => isoleucine (M00570)
* Leucine biosynthesis, 2-oxoisovalerate => 2-oxoisocaproate (M00432)
* Arginine biosynthesis, ornithine => arginine (M00844)
